output_orthofinder_from_HS (PaulineGHG/aucomana): peptidoglycan biosynthesis V (beta-lactam resistance)
Organism: an organism or community that the file does not name
4 reactions and 4 genes.

reaction | equation | compartment | EC | gene rule | PMID
RXN-11347: phospho-N-acetylmuramoyl-pentapeptide- transferase | UDP-N-acetyl-α-D-muramoyl-L-alanyl-γ-D-glutamyl-L-lysyl-D-alanine + di-trans,octa-cis-undecaprenyl phosphate → undecaprenyl-diphospho-N-acetylmuramoyl-L-alanyl-γ-D-glutamyl-L-lysyl- D-alanine + UMP | cytosol | - | LF82_1388 | -
RXN-11346: undecaprenyldiphospho-muramoylpentapeptide beta-N-acetylglucosaminyltransferase | undecaprenyl-diphospho-N-acetylmuramoyl-L-alanyl-γ-D-glutamyl-L-lysyl- D-alanine + UDP-N-acetyl-α-D-glucosamine → H+ + ditrans,octacis-undecaprenyldiphospho-N-acetyl-(N-acetylglucosaminyl)muramoyl-L-alanyl-γ-D-glutamyl-L-lysyl-D-alanine + UDP | cytosol | - | LF82_1421 | -
RXN-11348: peptidoglycan synthetase FtsI | 2 ditrans,octacis-undecaprenyldiphospho-N-acetyl-(N-acetylglucosaminyl)muramoyl-L-alanyl-γ-D-isoglutaminyl-N-(β-D-asparaginyl)-L-lysyl-D-alanine → H+ + a peptidoglycan dimer (E. faecium, tetrapeptide) + di-trans,octa-cis-undecaprenyl diphosphate | cytosol | - | (LF82_0760) or (LF82_1391) | -
RXN-15521: peptidoglycan synthetase FtsI | a peptidoglycan with (L-alanyl-γ-D-glutamyl-L-lysyl-D-alanyl-D-alanine) pentapeptide + ditrans,octacis-undecaprenyldiphospho-N-acetyl-(N-acetyl-β-D-glucosaminyl)muramoyl-L-alanyl-γ-D-glutamyl-L-lysyl-D-alanyl-D-alanine → di-trans,octa-cis-undecaprenyl diphosphate + a peptidoglycan with (L-alanyl-γ-D-glutamyl-L-lysyl-D-alanyl-D-alanine) pentapeptide | cytosol | - | (LF82_0760) or (LF82_1391) | -

Genes: LF82_1421, LF82_1388, LF82_0760, LF82_1391